Fatty Acid Degradation in Rhodococcoides fascians D188
Subsystem of KBase model GCF_001620305.1, a genome-scale metabolic model of Rhodococcoides fascians D188. It holds 7 reactions and 30 genes.
The model file names no subsystems; reactions are grouped by the subsystem or pathway that their identifiers have in BiGG, VMH, KEGG or MetaCyc, so a group may be only a fragment of its pathway.

reaction | equation | compartment | EC | gene rule | PMID
(S)-3-Hydroxybutanoyl-CoA:NAD+ oxidoreductase | NAD + (S)-3-Hydroxybutyryl-CoA <-> NADH + H+ + Acetoacetyl-CoA | cytosol | 1.1.1.211, 1.1.1.35 | A3L23_RS10755 and A3L23_RS11510 and A3L23_RS13560 and A3L23_RS09710 and A3L23_RS07300 and A3L23_RS21970 and A3L23_RS02005 | -
Acetyl-CoA:acetyl-CoA C-acetyltransferase | 2 Acetyl-CoA <-> CoA + Acetoacetyl-CoA | cytosol | 2.3.1.9 | A3L23_RS11505 or (A3L23_RS21965 and A3L23_RS01575 and A3L23_RS14595 and A3L23_RS06800 and A3L23_RS17605 and A3L23_RS10975) or (A3L23_RS18335 and A3L23_RS01575 and A3L23_RS14595 and A3L23_RS06800 and A3L23_RS17605 and A3L23_RS10975) | -
acyl-CoA dehydrogenase (octanoyl-CoA) | NADH + H+ + (2E)-Octenoyl-CoA -> NAD + Octanoyl-CoA | cytosol | - | A3L23_RS12150 and A3L23_RS05000 | -
acyl-CoA dehydrogenase (tetradecanoyl-CoA) | NADH + H+ + (2E)-Tetradecenoyl-CoA -> NAD + Myristoyl-CoA | cytosol | - | A3L23_RS12150 and A3L23_RS05000 | -
(S)-3-Hydroxybutanoyl-CoA 3-epimerase | (S)-3-Hydroxybutyryl-CoA <-> (R)-3-Hydroxybutanoyl-CoA | cytosol | 5.1.2.3 | A3L23_RS10755 and A3L23_RS11510 and A3L23_RS21970 | -
(S)-3-Hydroxybutanoyl-CoA hydro-lyase | (S)-3-Hydroxybutyryl-CoA <-> H2O + Crotonyl-CoA | cytosol | 4.2.1.-, 4.2.1.17, 4.2.1.55 | A3L23_RS24330 and A3L23_RS15580 and A3L23_RS03330 and A3L23_RS07825 and A3L23_RS12325 and A3L23_RS03085 and A3L23_RS17935 and A3L23_RS23530 and A3L23_RS00555 and A3L23_RS10590 and A3L23_RS21970 and A3L23_RS23235 | -
Butanoyl-CoA:oxygen 2-oxidoreductase | Crotonyl-CoA + FADH2 -> FAD + H+ + Butyryl-CoA | cytosol | 1.3.3.6, 1.3.8.1, 1.3.99.- | A3L23_RS14695 and A3L23_RS10620 | -